5,6-dimethylbenzimidazole biosynthesis I (aerobic) in an organism or community that the file does not name
Subsystem of metaCycRxns (SysBioChalmers/RAVEN), a genome-scale metabolic model of an organism or community that the file does not name. It holds 3 reactions.

1. ATP:riboflavin 5'-phosphotransferase, EC 2.7.1.26
   ATP + Riboflavin => ADP + FMN + H+

2. FMNH2:NAD+ oxidoreductase, EC 1.5.1.39
   FMN + NADH-P-OR-NOP + 2 H+ => FMNH2 + NAD(P)+

3. 5,6-dimethylbenzimidazole synthase, EC 1.13.11.79
   FMNH2 + O2 => dialurate + Dimethylbenzimidazole + D-Erythrose4-phosphate